1316410.3 (emmamglass/PATHGENN): Pentose and glucuronate interconversions
Organism: Streptococcus sp. HSISS1
3 reactions and 3 genes.
The model file names no subsystems; reactions are grouped by the subsystem or pathway that their identifiers have in BiGG, VMH, KEGG or MetaCyc, so a group may be only a fragment of its pathway.
The model names genes by KEGG entries, such as sbu:SpiBuddy_3010. These are probably homologs, not this organism's own genes.

reaction | equation | compartment | EC | gene rule | PMID
rxn01857_c: D-Altronate:NAD+ 3-oxidoreductase | D-Altronate + NAD <=> D-Tagaturonate + NADH + H+ | cytosol | 1.1.1.58 | sbu:SpiBuddy_3010 | -
rxn15188_c: D-xylose:NADP+ 1-oxidoreductase | beta-D-Xylose + NADP <=> D-Xylonolactone + NADPH + H+ | cytosol | 1.1.1.179 | pkb:B4V02_20495 | -
rxn38117_c: GALU | UTP + Glucose-1-phosphate <=> PPi + UDP-glucose | cytosol | 2.7.7.9 | stj:SALIVA_1903 | -

Genes: sbu:SpiBuddy_3010, pkb:B4V02_20495, stj:SALIVA_1903